blankName (saracardoso/Metabolic_Models): Transport reactions (part 5 of 22)
Organism: Homo sapiens
4034 reactions and 586 genes.

636. MAR05586
   citrulline [cytosol] + histidine [extracellular] ⇌ citrulline [extracellular] + histidine [cytosol]
   Genes: SLC7A6 or SLC7A5
   Evidence: PMID 14770309, 14770310
   MetaNetX MNXR105613

637. MAR05971
   citrulline [extracellular] + glycine [cytosol] → citrulline [cytosol] + glycine [extracellular]
   Genes: SLC7A9 and SLC7A6 and SLC3A1
   Evidence: PMID 14770309, 14770310
   MetaNetX MNXR105965 Closed in the default model.

638. MAR05831
   citrulline [cytosol] + glycine [extracellular] + Na+ [extracellular] → citrulline [extracellular] + glycine [cytosol] + Na+ [cytosol]
   Genes: SLC7A6
   Evidence: PMID 14770309, 14770310
   MetaNetX MNXR105828 Closed in the default model.

639. MAR05973
   citrulline [extracellular] + glutamine [cytosol] → citrulline [cytosol] + glutamine [extracellular]
   Genes: SLC7A9 and SLC7A6 and SLC3A1
   Evidence: PMID 14770309, 14770310
   MetaNetX MNXR105967 Closed in the default model.

640. MAR05841
   citrulline [cytosol] + glutamine [extracellular] + Na+ [extracellular] → citrulline [extracellular] + glutamine [cytosol] + Na+ [cytosol]
   Genes: SLC7A6
   Evidence: PMID 14770309, 14770310
   MetaNetX MNXR105838 Closed in the default model.

641. MAR05974
   citrulline [extracellular] + serine [cytosol] → citrulline [cytosol] + serine [extracellular]
   Genes: SLC7A9 and SLC7A6 and SLC3A1
   Evidence: PMID 14770309, 14770310
   MetaNetX MNXR105968 Closed in the default model.

642. MAR05846
   citrulline [cytosol] + Na+ [extracellular] + serine [extracellular] → citrulline [extracellular] + Na+ [cytosol] + serine [cytosol]
   Genes: SLC7A6
   Evidence: PMID 14770309, 14770310
   MetaNetX MNXR105842 Closed in the default model.

643. MAR05975
   citrulline [extracellular] + methionine [cytosol] → citrulline [cytosol] + methionine [extracellular]
   Genes: SLC7A9 and SLC7A6 and SLC3A1
   Evidence: PMID 14770309, 14770310
   MetaNetX MNXR105969 Closed in the default model.

644. MAR05851
   citrulline [cytosol] + methionine [extracellular] + Na+ [extracellular] → citrulline [extracellular] + methionine [cytosol] + Na+ [cytosol]
   Genes: SLC7A6
   Evidence: PMID 14770309, 14770310
   MetaNetX MNXR105847 Closed in the default model.

645. MAR05976
   citrulline [extracellular] + tryptophan [cytosol] → citrulline [cytosol] + tryptophan [extracellular]
   Genes: SLC7A9 and SLC7A6 and SLC3A1
   Evidence: PMID 14770309, 14770310
   MetaNetX MNXR105970 Closed in the default model.

646. MAR05856
   citrulline [cytosol] + Na+ [extracellular] + tryptophan [extracellular] → citrulline [extracellular] + Na+ [cytosol] + tryptophan [cytosol]
   Genes: SLC7A6
   Evidence: PMID 14770309, 14770310
   MetaNetX MNXR105852 Closed in the default model.

647. MAR05977
   citrulline [extracellular] + phenylalanine [cytosol] → citrulline [cytosol] + phenylalanine [extracellular]
   Genes: SLC7A9 and SLC7A6 and SLC3A1
   Evidence: PMID 14770309, 14770310
   MetaNetX MNXR105971 Closed in the default model.

648. MAR05861
   citrulline [cytosol] + Na+ [extracellular] + phenylalanine [extracellular] → citrulline [extracellular] + Na+ [cytosol] + phenylalanine [cytosol]
   Genes: SLC7A6
   Evidence: PMID 14770309, 14770310
   MetaNetX MNXR105857 Closed in the default model.

649. MAR05978
   citrulline [extracellular] + tyrosine [cytosol] → citrulline [cytosol] + tyrosine [extracellular]
   Genes: SLC7A9 and SLC7A6 and SLC3A1
   Evidence: PMID 14770309, 14770310
   MetaNetX MNXR105972 Closed in the default model.

650. MAR05866
   citrulline [cytosol] + Na+ [extracellular] + tyrosine [extracellular] → citrulline [extracellular] + Na+ [cytosol] + tyrosine [cytosol]
   Genes: SLC7A6
   Evidence: PMID 14770309, 14770310
   MetaNetX MNXR105862 Closed in the default model.

651. MAR05979
   citrulline [extracellular] + cysteine [cytosol] → citrulline [cytosol] + cysteine [extracellular]
   Genes: SLC7A9 and SLC7A6 and SLC3A1
   Evidence: PMID 14770309, 14770310
   MetaNetX MNXR105973 Closed in the default model.

652. MAR05871
   citrulline [cytosol] + cysteine [extracellular] + Na+ [extracellular] → citrulline [extracellular] + cysteine [cytosol] + Na+ [cytosol]
   Genes: SLC7A6
   Evidence: PMID 14770309, 14770310
   MetaNetX MNXR105867 Closed in the default model.

653. MAR05980
   citrulline [extracellular] + leucine [cytosol] → citrulline [cytosol] + leucine [extracellular]
   Genes: SLC7A9 and SLC7A6 and SLC3A1
   Evidence: PMID 14770309, 14770310
   MetaNetX MNXR105974 Closed in the default model.

654. MAR05876
   citrulline [cytosol] + leucine [extracellular] + Na+ [extracellular] → citrulline [extracellular] + leucine [cytosol] + Na+ [cytosol]
   Genes: SLC7A6
   Evidence: PMID 14770309, 14770310
   MetaNetX MNXR105872 Closed in the default model.

655. MAR05981
   citrulline [extracellular] + proline [cytosol] → citrulline [cytosol] + proline [extracellular]
   Genes: SLC7A9 and SLC7A6 and SLC3A1
   Evidence: PMID 14770309, 14770310
   MetaNetX MNXR105975 Closed in the default model.

656. MAR05881
   citrulline [cytosol] + Na+ [extracellular] + proline [extracellular] → citrulline [extracellular] + Na+ [cytosol] + proline [cytosol]
   Genes: SLC7A6
   Evidence: PMID 14770309, 14770310
   MetaNetX MNXR105877 Closed in the default model.

657. MAR05983
   citrulline [extracellular] + valine [cytosol] → citrulline [cytosol] + valine [extracellular]
   Genes: SLC7A9 and SLC7A6 and SLC3A1
   Evidence: PMID 14770309, 14770310
   MetaNetX MNXR105977 Closed in the default model.

658. MAR05891
   citrulline [cytosol] + Na+ [extracellular] + valine [extracellular] → citrulline [extracellular] + Na+ [cytosol] + valine [cytosol]
   Genes: SLC7A6
   Evidence: PMID 14770309, 14770310
   MetaNetX MNXR105887 Closed in the default model.

659. MAR05984
   citrulline [extracellular] + threonine [cytosol] → citrulline [cytosol] + threonine [extracellular]
   Genes: SLC7A9 and SLC7A6 and SLC3A1
   Evidence: PMID 14770309, 14770310
   MetaNetX MNXR105978 Closed in the default model.

660. MAR05896
   citrulline [cytosol] + Na+ [extracellular] + threonine [extracellular] → citrulline [extracellular] + Na+ [cytosol] + threonine [cytosol]
   Genes: SLC7A6
   Evidence: PMID 14770309, 14770310
   MetaNetX MNXR105892 Closed in the default model.

661. MAR05985
   citrulline [extracellular] + homoserine [cytosol] → citrulline [cytosol] + homoserine [extracellular]
   Genes: SLC7A9 and SLC7A6 and SLC3A1
   Evidence: PMID 14770309, 14770310
   MetaNetX MNXR105979 Closed in the default model.

662. MAR05901
   citrulline [cytosol] + homoserine [extracellular] + Na+ [extracellular] → citrulline [extracellular] + homoserine [cytosol] + Na+ [cytosol]
   Genes: SLC7A6
   Evidence: PMID 14770309, 14770310
   MetaNetX MNXR105897 Closed in the default model.

663. MAR05986
   citrulline [extracellular] + isoleucine [cytosol] → citrulline [cytosol] + isoleucine [extracellular]
   Genes: SLC7A9 and SLC7A6 and SLC3A1
   Evidence: PMID 14770309, 14770310
   MetaNetX MNXR105980 Closed in the default model.

664. MAR05906
   citrulline [cytosol] + isoleucine [extracellular] + Na+ [extracellular] → citrulline [extracellular] + isoleucine [cytosol] + Na+ [cytosol]
   Genes: SLC7A6
   Evidence: PMID 14770309, 14770310
   MetaNetX MNXR105902 Closed in the default model.

665. MAR05092
   isoleucine [cytosol] → isoleucine [extracellular]
   Genes: (SLC7A8 and SLC3A2) or SLC7A2 or SLC7A5 or SLC36A1 or SLC7A1 or SLC43A1 or SLC7A7 or SLC7A3 or SLC43A2
   Evidence: PMID 12930836, 16288981, 911815, 10049700, 10574970, 11389679, 11557028, 11564694, 12824232, 14574404
   MetaNetX MNXR100824 Closed in the default model.

666. MAR05316
   isoleucine [extracellular] + Na+ [extracellular] → isoleucine [cytosol] + Na+ [cytosol]
   Genes: SLC6A15 or SLC6A19 or SLC6A14
   Evidence: PMID 12930836, 17322374
   MetaNetX MNXR100823 Closed in the default model.

667. MAR05472
   glycine [cytosol] + isoleucine [extracellular] ⇌ glycine [extracellular] + isoleucine [cytosol]
   Genes: SLC7A5
   Evidence: PMID 14770309, 14770310
   MetaNetX MNXR105515

668. MAR05320
   glycine [extracellular] + Na+ [extracellular] → glycine [cytosol] + Na+ [cytosol]
   Genes: SLC38A1 or SLC38A2 or SLC38A4 or SLC6A19 or SLC6A14
   Evidence: PMID 12845534, 10823827, 11452978, 15632147
   MetaNetX MNXR100351 Closed in the default model.

669. MAR05460
   glycine [cytosol] + serine [extracellular] ⇌ glycine [extracellular] + serine [cytosol]
   Genes: SLC7A5 or SLC7A10 or SLC3A2
   Evidence: PMID 14770309, 14770310
   MetaNetX MNXR104342

670. MAR05462
   glycine [cytosol] + tryptophan [extracellular] ⇌ glycine [extracellular] + tryptophan [cytosol]
   Genes: SLC7A5
   Evidence: PMID 14770309, 14770310
   MetaNetX MNXR105507

671. MAR05463
   glycine [cytosol] + phenylalanine [extracellular] ⇌ glycine [extracellular] + phenylalanine [cytosol]
   Genes: SLC7A5
   Evidence: PMID 14770309, 14770310
   MetaNetX MNXR105508

672. MAR05464
   glycine [cytosol] + tyrosine [extracellular] ⇌ glycine [extracellular] + tyrosine [cytosol]
   Genes: SLC7A5
   Evidence: PMID 14770309, 14770310
   MetaNetX MNXR105509

673. MAR05466
   glycine [cytosol] + leucine [extracellular] ⇌ glycine [extracellular] + leucine [cytosol]
   Genes: SLC7A5
   Evidence: PMID 14770309, 14770310
   MetaNetX MNXR105510

674. MAR05467
   glycine [cytosol] + proline [extracellular] ⇌ glycine [extracellular] + proline [cytosol]
   Genes: SLC7A5
   Evidence: PMID 14770309, 14770310
   MetaNetX MNXR105511

675. MAR05469
   glycine [cytosol] + valine [extracellular] ⇌ glycine [extracellular] + valine [cytosol]
   Genes: SLC7A5
   Evidence: PMID 14770309, 14770310
   MetaNetX MNXR105513

676. MAR05470
   glycine [cytosol] + threonine [extracellular] ⇌ glycine [extracellular] + threonine [cytosol]
   Genes: SLC7A5 or SLC7A10 or SLC3A2
   Evidence: PMID 14770309, 14770310
   MetaNetX MNXR104841

677. MAR05471
   glycine [cytosol] + homoserine [extracellular] ⇌ glycine [extracellular] + homoserine [cytosol]
   Genes: SLC7A5
   Evidence: PMID 14770309, 14770310
   MetaNetX MNXR105514

678. MAR05588
   glutamine [cytosol] + glycine [extracellular] + Na+ [extracellular] → glutamine [extracellular] + glycine [cytosol] + Na+ [cytosol]
   Genes: SLC7A6 or SLC7A5
   Evidence: PMID 14770309, 14770310
   MetaNetX MNXR105615

679. MAR05493
   glutamine [cytosol] + leucine [extracellular] ⇌ glutamine [extracellular] + leucine [cytosol]
   Genes: SLC7A5
   Evidence: PMID 14770309, 14770310
   MetaNetX MNXR105533

680. MAR05494
   glutamine [cytosol] + proline [extracellular] ⇌ glutamine [extracellular] + proline [cytosol]
   Genes: SLC7A5
   Evidence: PMID 14770309, 14770310
   MetaNetX MNXR105534

681. MAR05496
   glutamine [cytosol] + valine [extracellular] ⇌ glutamine [extracellular] + valine [cytosol]
   Genes: SLC7A5
   Evidence: PMID 14770309, 14770310
   MetaNetX MNXR105536

682. MAR05497
   glutamine [cytosol] + threonine [extracellular] ⇌ glutamine [extracellular] + threonine [cytosol]
   Genes: SLC7A5 or SLC7A10 or SLC3A2
   Evidence: PMID 14770309, 14770310
   MetaNetX MNXR104840

683. MAR05498
   glutamine [cytosol] + homoserine [extracellular] ⇌ glutamine [extracellular] + homoserine [cytosol]
   Genes: SLC7A5
   Evidence: PMID 14770309, 14770310
   MetaNetX MNXR105537

684. MAR05499
   glutamine [cytosol] + isoleucine [extracellular] ⇌ glutamine [extracellular] + isoleucine [cytosol]
   Genes: SLC7A5
   Evidence: PMID 14770309, 14770310
   MetaNetX MNXR105538

685. MAR05617
   glutamine [extracellular] + glycine [cytosol] + Na+ [extracellular] → glutamine [cytosol] + glycine [extracellular] + Na+ [cytosol]
   Genes: SLC7A6 or SLC7A5
   Evidence: PMID 14770309, 14770310
   MetaNetX MNXR105639

686. MAR05634
   glutamine [cytosol] + Na+ [extracellular] + serine [extracellular] → glutamine [extracellular] + Na+ [cytosol] + serine [cytosol]
   Genes: SLC7A6 or SLC1A5
   Evidence: PMID 14770309, 14770310
   MetaNetX MNXR104340

687. MAR05619
   glutamine [extracellular] + Na+ [extracellular] + serine [cytosol] → glutamine [cytosol] + Na+ [cytosol] + serine [extracellular]
   Genes: SLC7A6 or SLC1A5
   Evidence: PMID 14770309, 14770310
   MetaNetX MNXR100251

688. MAR05649
   glutamine [cytosol] + methionine [extracellular] + Na+ [extracellular] → glutamine [extracellular] + methionine [cytosol] + Na+ [cytosol]
   Genes: SLC7A6 or SLC7A5
   Evidence: PMID 14770309, 14770310
   MetaNetX MNXR105661

689. MAR05620
   glutamine [extracellular] + methionine [cytosol] + Na+ [extracellular] → glutamine [cytosol] + methionine [extracellular] + Na+ [cytosol]
   Genes: SLC7A6 or SLC7A5
   Evidence: PMID 14770309, 14770310
   MetaNetX MNXR105640

690. MAR05664
   glutamine [cytosol] + Na+ [extracellular] + tryptophan [extracellular] → glutamine [extracellular] + Na+ [cytosol] + tryptophan [cytosol]
   Genes: SLC7A6 or SLC7A5
   Evidence: PMID 14770309, 14770310
   MetaNetX MNXR105676

691. MAR05621
   glutamine [extracellular] + Na+ [extracellular] + tryptophan [cytosol] → glutamine [cytosol] + Na+ [cytosol] + tryptophan [extracellular]
   Genes: SLC7A6 or SLC7A5
   Evidence: PMID 14770309, 14770310
   MetaNetX MNXR105641

692. MAR05679
   glutamine [cytosol] + Na+ [extracellular] + phenylalanine [extracellular] → glutamine [extracellular] + Na+ [cytosol] + phenylalanine [cytosol]
   Genes: SLC7A6
   Evidence: PMID 14770309, 14770310
   MetaNetX MNXR105691 Closed in the default model.

693. MAR05622
   glutamine [extracellular] + Na+ [extracellular] + phenylalanine [cytosol] → glutamine [cytosol] + Na+ [cytosol] + phenylalanine [extracellular]
   Genes: SLC7A6 or SLC7A5
   Evidence: PMID 14770309, 14770310
   MetaNetX MNXR105642

694. MAR05694
   glutamine [cytosol] + Na+ [extracellular] + tyrosine [extracellular] → glutamine [extracellular] + Na+ [cytosol] + tyrosine [cytosol]
   Genes: SLC7A6
   Evidence: PMID 14770309, 14770310
   MetaNetX MNXR105706 Closed in the default model.

695. MAR05623
   glutamine [extracellular] + Na+ [extracellular] + tyrosine [cytosol] → glutamine [cytosol] + Na+ [cytosol] + tyrosine [extracellular]
   Genes: SLC7A6 or SLC7A5
   Evidence: PMID 14770309, 14770310
   MetaNetX MNXR105643

696. MAR05709
   cysteine [extracellular] + glutamine [cytosol] + Na+ [extracellular] → cysteine [cytosol] + glutamine [extracellular] + Na+ [cytosol]
   Genes: SLC7A6 or SLC1A5 or SLC1A4
   Evidence: PMID 14770309, 14770310
   MetaNetX MNXR96998

697. MAR05553
   cysteine [cytosol] + valine [extracellular] ⇌ cysteine [extracellular] + valine [cytosol]
   Genes: SLC7A5
   Evidence: PMID 14770309, 14770310
   MetaNetX MNXR105584

698. MAR05554
   cysteine [cytosol] + threonine [extracellular] ⇌ cysteine [extracellular] + threonine [cytosol]
   Genes: SLC7A5
   Evidence: PMID 14770309, 14770310
   MetaNetX MNXR105585

699. MAR05555
   cysteine [cytosol] + homoserine [extracellular] ⇌ cysteine [extracellular] + homoserine [cytosol]
   Genes: SLC7A5
   Evidence: PMID 14770309, 14770310
   MetaNetX MNXR105586

700. MAR05556
   cysteine [cytosol] + isoleucine [extracellular] ⇌ cysteine [extracellular] + isoleucine [cytosol]
   Genes: SLC7A5
   Evidence: PMID 14770309, 14770310
   MetaNetX MNXR105587

701. MAR05707
   cysteine [extracellular] + glycine [cytosol] + Na+ [extracellular] → cysteine [cytosol] + glycine [extracellular] + Na+ [cytosol]
   Genes: SLC7A6
   Evidence: PMID 14770309, 14770310
   MetaNetX MNXR105719 Closed in the default model.

702. MAR05594
   cysteine [cytosol] + glycine [extracellular] + Na+ [extracellular] → cysteine [extracellular] + glycine [cytosol] + Na+ [cytosol]
   Genes: SLC7A6 or SLC7A5
   Evidence: PMID 14770309, 14770310
   MetaNetX MNXR105621

703. MAR05710
   cysteine [extracellular] + Na+ [extracellular] + serine [cytosol] → cysteine [cytosol] + Na+ [cytosol] + serine [extracellular]
   Genes: SLC7A6 or SLC1A5 or SLC1A4
   Evidence: PMID 14770309, 14770310
   MetaNetX MNXR97009

704. MAR05624
   cysteine [cytosol] + glutamine [extracellular] + Na+ [extracellular] → cysteine [extracellular] + glutamine [cytosol] + Na+ [cytosol]
   Genes: SLC7A6 or SLC1A5
   Evidence: PMID 14770309, 14770310
   MetaNetX MNXR100249

705. MAR05711
   cysteine [extracellular] + methionine [cytosol] + Na+ [extracellular] → cysteine [cytosol] + methionine [extracellular] + Na+ [cytosol]
   Genes: SLC7A6
   Evidence: PMID 14770309, 14770310
   MetaNetX MNXR105720 Closed in the default model.

706. MAR05639
   cysteine [cytosol] + Na+ [extracellular] + serine [extracellular] → cysteine [extracellular] + Na+ [cytosol] + serine [cytosol]
   Genes: SLC7A6 or SLC1A5 or SLC1A4
   Evidence: PMID 14770309, 14770310
   MetaNetX MNXR104334

707. MAR05712
   cysteine [extracellular] + Na+ [extracellular] + tryptophan [cytosol] → cysteine [cytosol] + Na+ [cytosol] + tryptophan [extracellular]
   Genes: SLC7A6
   Evidence: PMID 14770309, 14770310
   MetaNetX MNXR105721 Closed in the default model.

708. MAR05654
   cysteine [cytosol] + methionine [extracellular] + Na+ [extracellular] → cysteine [extracellular] + methionine [cytosol] + Na+ [cytosol]
   Genes: SLC7A6 or SLC7A5
   Evidence: PMID 14770309, 14770310
   MetaNetX MNXR105666

709. MAR05713
   cysteine [extracellular] + Na+ [extracellular] + phenylalanine [cytosol] → cysteine [cytosol] + Na+ [cytosol] + phenylalanine [extracellular]
   Genes: SLC7A6
   Evidence: PMID 14770309, 14770310
   MetaNetX MNXR105722 Closed in the default model.

710. MAR05669
   cysteine [cytosol] + Na+ [extracellular] + tryptophan [extracellular] → cysteine [extracellular] + Na+ [cytosol] + tryptophan [cytosol]
   Genes: SLC7A6 or SLC7A5
   Evidence: PMID 14770309, 14770310
   MetaNetX MNXR105681

711. MAR05714
   cysteine [extracellular] + Na+ [extracellular] + tyrosine [cytosol] → cysteine [cytosol] + Na+ [cytosol] + tyrosine [extracellular]
   Genes: SLC7A6
   Evidence: PMID 14770309, 14770310
   MetaNetX MNXR105723 Closed in the default model.

712. MAR05684
   cysteine [cytosol] + Na+ [extracellular] + phenylalanine [extracellular] → cysteine [extracellular] + Na+ [cytosol] + phenylalanine [cytosol]
   Genes: SLC7A6
   Evidence: PMID 14770309, 14770310
   MetaNetX MNXR105696 Closed in the default model.

713. MAR05715
   cysteine [extracellular] + leucine [cytosol] + Na+ [extracellular] → cysteine [cytosol] + leucine [extracellular] + Na+ [cytosol]
   Genes: SLC7A6
   Evidence: PMID 14770309, 14770310
   MetaNetX MNXR105724 Closed in the default model.

714. MAR05699
   cysteine [cytosol] + Na+ [extracellular] + tyrosine [extracellular] → cysteine [extracellular] + Na+ [cytosol] + tyrosine [cytosol]
   Genes: SLC7A6
   Evidence: PMID 14770309, 14770310
   MetaNetX MNXR105711 Closed in the default model.

715. MAR05716
   cysteine [extracellular] + Na+ [extracellular] + proline [cytosol] → cysteine [cytosol] + Na+ [cytosol] + proline [extracellular]
   Genes: SLC7A6
   Evidence: PMID 14770309, 14770310
   MetaNetX MNXR105725 Closed in the default model.

716. MAR05730
   cysteine [cytosol] + leucine [extracellular] + Na+ [extracellular] → cysteine [extracellular] + leucine [cytosol] + Na+ [cytosol]
   Genes: SLC7A6
   Evidence: PMID 14770309, 14770310
   MetaNetX MNXR105737 Closed in the default model.

717. MAR05718
   cysteine [extracellular] + Na+ [extracellular] + valine [cytosol] → cysteine [cytosol] + Na+ [cytosol] + valine [extracellular]
   Genes: SLC7A6
   Evidence: PMID 14770309, 14770310
   MetaNetX MNXR105726 Closed in the default model.

718. MAR05745
   cysteine [cytosol] + Na+ [extracellular] + proline [extracellular] → cysteine [extracellular] + Na+ [cytosol] + proline [cytosol]
   Genes: SLC7A6
   Evidence: PMID 14770309, 14770310
   MetaNetX MNXR105752 Closed in the default model.

719. MAR05719
   cysteine [extracellular] + Na+ [extracellular] + threonine [cytosol] → cysteine [cytosol] + Na+ [cytosol] + threonine [extracellular]
   Genes: SLC7A6 or SLC1A5 or SLC1A4 or SLC7A11
   Evidence: PMID 14770309, 14770310
   MetaNetX MNXR97015 Closed in the default model.

720. MAR05775
   cysteine [cytosol] + Na+ [extracellular] + valine [extracellular] → cysteine [extracellular] + Na+ [cytosol] + valine [cytosol]
   Genes: SLC7A6
   Evidence: PMID 14770309, 14770310
   MetaNetX MNXR105777 Closed in the default model.

721. MAR05720
   cysteine [extracellular] + homoserine [cytosol] + Na+ [extracellular] → cysteine [cytosol] + homoserine [extracellular] + Na+ [cytosol]
   Genes: SLC7A6
   Evidence: PMID 14770309, 14770310
   MetaNetX MNXR105727 Closed in the default model.

722. MAR05790
   cysteine [cytosol] + Na+ [extracellular] + threonine [extracellular] → cysteine [extracellular] + Na+ [cytosol] + threonine [cytosol]
   Genes: SLC7A6 or SLC1A5 or SLC1A4
   Evidence: PMID 14770309, 14770310
   MetaNetX MNXR104838

723. MAR05721
   cysteine [extracellular] + isoleucine [cytosol] + Na+ [extracellular] → cysteine [cytosol] + isoleucine [extracellular] + Na+ [cytosol]
   Genes: SLC7A6
   Evidence: PMID 14770309, 14770310
   MetaNetX MNXR105728 Closed in the default model.

724. MAR05805
   cysteine [cytosol] + homoserine [extracellular] + Na+ [extracellular] → cysteine [extracellular] + homoserine [cytosol] + Na+ [cytosol]
   Genes: SLC7A6
   Evidence: PMID 14770309, 14770310
   MetaNetX MNXR105802 Closed in the default model.

725. MAR05867
   cysteine [extracellular] + lysine [cytosol] + Na+ [extracellular] → cysteine [cytosol] + lysine [extracellular] + Na+ [cytosol]
   Genes: SLC7A6
   Evidence: PMID 14770309, 14770310
   MetaNetX MNXR105863 Closed in the default model.

726. MAR05820
   cysteine [cytosol] + isoleucine [extracellular] + Na+ [extracellular] → cysteine [extracellular] + isoleucine [cytosol] + Na+ [cytosol]
   Genes: SLC7A6
   Evidence: PMID 14770309, 14770310
   MetaNetX MNXR105817 Closed in the default model.

727. MAR05869
   cysteine [extracellular] + Na+ [extracellular] + ornithine [cytosol] → cysteine [cytosol] + Na+ [cytosol] + ornithine [extracellular]
   Genes: SLC7A6
   Evidence: PMID 14770309, 14770310
   MetaNetX MNXR105865 Closed in the default model.

728. MAR05915
   cysteine [cytosol] + lysine [extracellular] → cysteine [extracellular] + lysine [cytosol]
   Genes: SLC7A9 and SLC7A6 and SLC3A1
   Evidence: PMID 14770309, 14770310
   MetaNetX MNXR105911 Closed in the default model.

729. MAR05870
   cysteine [extracellular] + histidine [cytosol] + Na+ [extracellular] → cysteine [cytosol] + histidine [extracellular] + Na+ [cytosol]
   Genes: SLC7A6
   Evidence: PMID 14770309, 14770310
   MetaNetX MNXR105866 Closed in the default model.

730. MAR05947
   cysteine [cytosol] + ornithine [extracellular] → cysteine [extracellular] + ornithine [cytosol]
   Genes: SLC7A9 and SLC7A6 and SLC3A1
   Evidence: PMID 14770309, 14770310
   MetaNetX MNXR105942 Closed in the default model.

731. MAR06377
   cysteine [extracellular] + Na+ [extracellular] → cysteine [cytosol] + Na+ [cytosol]
   Genes: SLC6A15 or SLC1A5 or SLC1A4 or SLC38A4 or SLC6A19 or SLC6A14
   Evidence: PMID 12845534, 10823827, 11452978, 15632147
   MetaNetX MNXR97028 Closed in the default model.

732. MAR05963
   cysteine [cytosol] + histidine [extracellular] → cysteine [extracellular] + histidine [cytosol]
   Genes: SLC7A9 and SLC7A6 and SLC3A1
   Evidence: PMID 14770309, 14770310
   MetaNetX MNXR105957 Closed in the default model.

733. MAR09599
   chloride [extracellular] + cysteine [extracellular] + 2 Na+ [extracellular] → chloride [cytosol] + cysteine [cytosol] + 2 Na+ [cytosol]
   Genes: SLC6A9 or SLC6A14 Closed in the default model.

734. MAR05121
   cysteine [cytosol] → cysteine [mitochondria]
   Evidence: PMID 911815, 12930836, 16288981
   MetaNetX MNXR97029

735. Transport of L-Cysteine with Symport of Sodium And Antiport of Proton by Snat5 Transporter (MAR06887)
   cysteine [extracellular] + H+ [cytosol] + Na+ [extracellular] ⇌ cysteine [cytosol] + H+ [extracellular] + Na+ [cytosol]
   Genes: SLC38A5
   Evidence: PMID 12845534, 4652039, 18195088
   MetaNetX MNXR97010

736. Cysteine Transport by B0At3 (MAR09876)
   chloride [extracellular] + cysteine [extracellular] + Na+ [extracellular] → chloride [cytosol] + cysteine [cytosol] + Na+ [cytosol]
   Genes: CLTRN and SLC6A18 Closed in the default model.

737. MAR05070
   histidine [cytosol] → histidine [extracellular]
   Genes: (SLC7A8 and SLC3A2) or SLC7A2 or SLC7A5 or SLC36A1 or SLC7A1 or SLC43A1 or SLC7A7 or SLC7A3 or SLC43A2
   Evidence: PMID 14770310, 11004451, 15465786, 16082501, 17466261, 7718542, 10049700, 10072483, 10391915, 10574970, 11311135, 11389679, 11557028, 11564694, 11742812, 11827462, 12117417, 12824232, 14574404, 7690540, 9751058, 9759917, 12883891, 16288981, 1904693, 4424190, 6432599, 9868191
   MetaNetX MNXR100649 Closed in the default model.

738. MAR05333
   histidine [extracellular] + Na+ [extracellular] → histidine [cytosol] + Na+ [cytosol]
   Genes: SLC38A2 or SLC38A4 or SLC6A14
   Evidence: PMID 10823827, 12845534
   MetaNetX MNXR100646 Closed in the default model.

739. MAR05580
   histidine [cytosol] + lysine [extracellular] ⇌ histidine [extracellular] + lysine [cytosol]
   Genes: SLC7A6 or SLC7A5
   Evidence: PMID 14770309, 14770310
   MetaNetX MNXR105608

740. MAR05335
   H+ [cytosol] + histidine [extracellular] + 2 Na+ [extracellular] → H+ [extracellular] + histidine [cytosol] + 2 Na+ [cytosol]
   Genes: SLC38A3
   MetaNetX MNXR100648 Closed in the default model.

741. MAR05585
   histidine [cytosol] + ornithine [extracellular] ⇌ histidine [extracellular] + ornithine [cytosol]
   Genes: SLC7A6 or SLC7A5
   Evidence: PMID 14770309, 14770310
   MetaNetX MNXR105612

742. MAR05955
   glycine [cytosol] + histidine [extracellular] → glycine [extracellular] + histidine [cytosol]
   Genes: SLC7A9 and SLC7A6 and SLC3A1
   Evidence: PMID 14770309, 14770310
   MetaNetX MNXR105949 Closed in the default model.

743. MAR05589
   glycine [extracellular] + Na+ [extracellular] + serine [cytosol] → glycine [cytosol] + Na+ [cytosol] + serine [extracellular]
   Genes: SLC7A6 or SLC7A5
   Evidence: PMID 14770309, 14770310
   MetaNetX MNXR105616

744. MAR05632
   glycine [cytosol] + Na+ [extracellular] + serine [extracellular] → glycine [extracellular] + Na+ [cytosol] + serine [cytosol]
   Genes: SLC7A6 or SLC7A5
   Evidence: PMID 14770309, 14770310
   MetaNetX MNXR105649

745. MAR05590
   glycine [extracellular] + methionine [cytosol] + Na+ [extracellular] → glycine [cytosol] + methionine [extracellular] + Na+ [cytosol]
   Genes: SLC7A6 or SLC7A5
   Evidence: PMID 14770309, 14770310
   MetaNetX MNXR105617

746. MAR05647
   glycine [cytosol] + methionine [extracellular] + Na+ [extracellular] → glycine [extracellular] + methionine [cytosol] + Na+ [cytosol]
   Genes: SLC7A6 or SLC7A5
   Evidence: PMID 14770309, 14770310
   MetaNetX MNXR105659

747. MAR05591
   glycine [extracellular] + Na+ [extracellular] + tryptophan [cytosol] → glycine [cytosol] + Na+ [cytosol] + tryptophan [extracellular]
   Genes: SLC7A6 or SLC7A5
   Evidence: PMID 14770309, 14770310
   MetaNetX MNXR105618

748. MAR05662
   glycine [cytosol] + Na+ [extracellular] + tryptophan [extracellular] → glycine [extracellular] + Na+ [cytosol] + tryptophan [cytosol]
   Genes: SLC7A6 or SLC7A5
   Evidence: PMID 14770309, 14770310
   MetaNetX MNXR105674

749. MAR05592
   glycine [extracellular] + Na+ [extracellular] + phenylalanine [cytosol] → glycine [cytosol] + Na+ [cytosol] + phenylalanine [extracellular]
   Genes: SLC7A6 or SLC7A5
   Evidence: PMID 14770309, 14770310
   MetaNetX MNXR105619

750. MAR05677
   glycine [cytosol] + Na+ [extracellular] + phenylalanine [extracellular] → glycine [extracellular] + Na+ [cytosol] + phenylalanine [cytosol]
   Genes: SLC7A6
   Evidence: PMID 14770309, 14770310
   MetaNetX MNXR105689 Closed in the default model.

751. MAR05593
   glycine [extracellular] + Na+ [extracellular] + tyrosine [cytosol] → glycine [cytosol] + Na+ [cytosol] + tyrosine [extracellular]
   Genes: SLC7A6 or SLC7A5
   Evidence: PMID 14770309, 14770310
   MetaNetX MNXR105620

752. MAR05692
   glycine [cytosol] + Na+ [extracellular] + tyrosine [extracellular] → glycine [extracellular] + Na+ [cytosol] + tyrosine [cytosol]
   Genes: SLC7A6
   Evidence: PMID 14770309, 14770310
   MetaNetX MNXR105704 Closed in the default model.

753. MAR05595
   glycine [extracellular] + leucine [cytosol] + Na+ [extracellular] → glycine [cytosol] + leucine [extracellular] + Na+ [cytosol]
   Genes: SLC7A6 or SLC7A5
   Evidence: PMID 14770309, 14770310
   MetaNetX MNXR105622

754. MAR05722
   glycine [cytosol] + leucine [extracellular] + Na+ [extracellular] → glycine [extracellular] + leucine [cytosol] + Na+ [cytosol]
   Genes: SLC7A6
   Evidence: PMID 14770309, 14770310
   MetaNetX MNXR105729 Closed in the default model.

755. MAR05596
   glycine [extracellular] + Na+ [extracellular] + proline [cytosol] → glycine [cytosol] + Na+ [cytosol] + proline [extracellular]
   Genes: SLC7A6 or SLC7A5
   Evidence: PMID 14770309, 14770310
   MetaNetX MNXR105623

756. MAR05737
   glycine [cytosol] + Na+ [extracellular] + proline [extracellular] → glycine [extracellular] + Na+ [cytosol] + proline [cytosol]
   Genes: SLC7A6
   Evidence: PMID 14770309, 14770310
   MetaNetX MNXR105744 Closed in the default model.

757. MAR05598
   glycine [extracellular] + Na+ [extracellular] + valine [cytosol] → glycine [cytosol] + Na+ [cytosol] + valine [extracellular]
   Genes: SLC7A6 or SLC7A5
   Evidence: PMID 14770309, 14770310
   MetaNetX MNXR105625

758. MAR05767
   glycine [cytosol] + Na+ [extracellular] + valine [extracellular] → glycine [extracellular] + Na+ [cytosol] + valine [cytosol]
   Genes: SLC7A6
   Evidence: PMID 14770309, 14770310
   MetaNetX MNXR105769 Closed in the default model.

759. MAR05599
   glycine [extracellular] + Na+ [extracellular] + threonine [cytosol] → glycine [cytosol] + Na+ [cytosol] + threonine [extracellular]
   Genes: SLC7A6 or SLC7A5
   Evidence: PMID 14770309, 14770310
   MetaNetX MNXR105626

760. MAR05782
   glycine [cytosol] + Na+ [extracellular] + threonine [extracellular] → glycine [extracellular] + Na+ [cytosol] + threonine [cytosol]
   Genes: SLC7A6
   Evidence: PMID 14770309, 14770310
   MetaNetX MNXR105784 Closed in the default model.

761. MAR05600
   glycine [extracellular] + homoserine [cytosol] + Na+ [extracellular] → glycine [cytosol] + homoserine [extracellular] + Na+ [cytosol]
   Genes: SLC7A6 or SLC7A5
   Evidence: PMID 14770309, 14770310
   MetaNetX MNXR105627

762. MAR05797
   glycine [cytosol] + homoserine [extracellular] + Na+ [extracellular] → glycine [extracellular] + homoserine [cytosol] + Na+ [cytosol]
   Genes: SLC7A6
   Evidence: PMID 14770309, 14770310
   MetaNetX MNXR105794 Closed in the default model.

763. MAR05601
   glycine [extracellular] + isoleucine [cytosol] + Na+ [extracellular] → glycine [cytosol] + isoleucine [extracellular] + Na+ [cytosol]
   Genes: SLC7A6 or SLC7A5
   Evidence: PMID 14770309, 14770310
   MetaNetX MNXR105628

764. MAR05812
   glycine [cytosol] + isoleucine [extracellular] + Na+ [extracellular] → glycine [extracellular] + isoleucine [cytosol] + Na+ [cytosol]
   Genes: SLC7A6
   Evidence: PMID 14770309, 14770310
   MetaNetX MNXR105809 Closed in the default model.

765. MAR05827
   glycine [extracellular] + lysine [cytosol] + Na+ [extracellular] → glycine [cytosol] + lysine [extracellular] + Na+ [cytosol]
   Genes: SLC7A6
   Evidence: PMID 14770309, 14770310
   MetaNetX MNXR105824 Closed in the default model.

766. MAR05907
   glycine [cytosol] + lysine [extracellular] → glycine [extracellular] + lysine [cytosol]
   Genes: SLC7A9 and SLC7A6 and SLC3A1
   Evidence: PMID 14770309, 14770310
   MetaNetX MNXR105903 Closed in the default model.

767. MAR05829
   glycine [extracellular] + Na+ [extracellular] + ornithine [cytosol] → glycine [cytosol] + Na+ [cytosol] + ornithine [extracellular]
   Genes: SLC7A6
   Evidence: PMID 14770309, 14770310
   MetaNetX MNXR105826 Closed in the default model.

768. MAR05939
   glycine [cytosol] + ornithine [extracellular] → glycine [extracellular] + ornithine [cytosol]
   Genes: SLC7A9 and SLC7A6 and SLC3A1
   Evidence: PMID 14770309, 14770310
   MetaNetX MNXR105935 Closed in the default model.

769. MAR05830
   glycine [extracellular] + histidine [cytosol] + Na+ [extracellular] → glycine [cytosol] + histidine [extracellular] + Na+ [cytosol]
   Genes: SLC7A6
   Evidence: PMID 14770309, 14770310
   MetaNetX MNXR105827 Closed in the default model.

770. MAR07737
   ATP [cytosol] + 3 glycine [cytosol] + H2O [cytosol] → ADP [cytosol] + 3 glycine [extracellular] + H+ [cytosol] + Pi [cytosol]
   Genes: SLC32A1
   MetaNetX MNXR100366 Closed in the default model.

771. MAR06371
   glycine [extracellular] + H+ [extracellular] → glycine [cytosol] + H+ [cytosol]
   Genes: SLC36A1 or SLC36A4 or SLC36A3 or SLC36A2
   Evidence: PMID 12748860
   Rhea 28901, 28899; MetaNetX MNXR100368 Closed in the default model.

772. MAR05124
   glycine [cytosol] ⇌ glycine [mitochondria]
   Genes: SLC25A38
   Evidence: PMID 27476175
   MetaNetX MNXR100371

773. MAR03848
   glycine [cytosol] ⇌ glycine [peroxisome]
   MetaNetX MNXR100371

774. Transport of Glycine   via Proton Symport, Reversible, Lysosomal (MAR01386), EC 2.7.1.31
   glycine [lysosome] + H+ [lysosome] ⇌ glycine [cytosol] + H+ [cytosol]
   Genes: SLC36A1
   Evidence: PMID 11390972, 11959859
   Rhea 28902, 28899; MetaNetX MNXR100368

775. Secretion of Glycine  via Secretory Vesicle (ATP Driven) (MAR01396)
   ATP [cytosol] + glycine [cytosol] + H2O [cytosol] → ADP [cytosol] + glycine [extracellular] + H+ [cytosol] + Pi [cytosol]
   Genes: SLC32A1
   Evidence: PMID 12750892, 15383652
   MetaNetX MNXR100366 Closed in the default model.

776. MAR07644
   D-alanine [cytosol] + glycine [extracellular] → D-alanine [extracellular] + glycine [cytosol]
   Genes: SLC7A10 and SLC3A2
   MetaNetX MNXR95686 Closed in the default model.

777. MAR07643
   D-alanine [cytosol] + glutamine [extracellular] ⇌ D-alanine [extracellular] + glutamine [cytosol]
   Genes: SLC7A10 and SLC3A2
   MetaNetX MNXR95685

778. MAR07645
   D-alanine [extracellular] + H+ [extracellular] → D-alanine [cytosol] + H+ [cytosol]
   Genes: SLC36A1
   Rhea 28905, 28903; MetaNetX MNXR97135 Closed in the default model.

779. MAR07646
   D-alanine [cytosol] → D-alanine [peroxisome]
   Genes: SLC36A1
   MetaNetX MNXR95702 Closed in the default model.

780. MAR09190
   D-alanine [extracellular] → D-alanine [cytosol]
   Genes: SLC7A10 and SLC3A2 Closed in the default model.

781. MAR05724
   glutamine [cytosol] + leucine [extracellular] + Na+ [extracellular] → glutamine [extracellular] + leucine [cytosol] + Na+ [cytosol]
   Genes: SLC7A6
   Evidence: PMID 14770309, 14770310
   MetaNetX MNXR105731 Closed in the default model.

782. MAR05625
   glutamine [extracellular] + leucine [cytosol] + Na+ [extracellular] → glutamine [cytosol] + leucine [extracellular] + Na+ [cytosol]
   Genes: SLC7A6 or SLC7A5
   Evidence: PMID 14770309, 14770310
   MetaNetX MNXR105644

783. MAR05739
   glutamine [cytosol] + Na+ [extracellular] + proline [extracellular] → glutamine [extracellular] + Na+ [cytosol] + proline [cytosol]
   Genes: SLC7A6
   Evidence: PMID 14770309, 14770310
   MetaNetX MNXR105746 Closed in the default model.

784. MAR05626
   glutamine [extracellular] + Na+ [extracellular] + proline [cytosol] → glutamine [cytosol] + Na+ [cytosol] + proline [extracellular]
   Genes: SLC7A6 or SLC7A5
   Evidence: PMID 14770309, 14770310
   MetaNetX MNXR105645

785. MAR05769
   glutamine [cytosol] + Na+ [extracellular] + valine [extracellular] → glutamine [extracellular] + Na+ [cytosol] + valine [cytosol]
   Genes: SLC7A6
   Evidence: PMID 14770309, 14770310
   MetaNetX MNXR105771 Closed in the default model.

786. MAR05628
   glutamine [extracellular] + Na+ [extracellular] + valine [cytosol] → glutamine [cytosol] + Na+ [cytosol] + valine [extracellular]
   Genes: SLC7A6 or SLC7A5
   Evidence: PMID 14770309, 14770310
   MetaNetX MNXR105646

787. MAR05784
   glutamine [cytosol] + Na+ [extracellular] + threonine [extracellular] → glutamine [extracellular] + Na+ [cytosol] + threonine [cytosol]
   Genes: SLC7A6 or SLC1A5
   Evidence: PMID 14770309, 14770310
   MetaNetX MNXR104839

788. MAR05629
   glutamine [extracellular] + Na+ [extracellular] + threonine [cytosol] → glutamine [cytosol] + Na+ [cytosol] + threonine [extracellular]
   Genes: SLC7A6 or SLC1A5
   Evidence: PMID 14770309, 14770310
   MetaNetX MNXR100255

789. MAR05799
   glutamine [cytosol] + homoserine [extracellular] + Na+ [extracellular] → glutamine [extracellular] + homoserine [cytosol] + Na+ [cytosol]
   Genes: SLC7A6
   Evidence: PMID 14770309, 14770310
   MetaNetX MNXR105796 Closed in the default model.

790. MAR05630
   glutamine [extracellular] + homoserine [cytosol] + Na+ [extracellular] → glutamine [cytosol] + homoserine [extracellular] + Na+ [cytosol]
   Genes: SLC7A6 or SLC7A5
   Evidence: PMID 14770309, 14770310
   MetaNetX MNXR105647

791. MAR05814
   glutamine [cytosol] + isoleucine [extracellular] + Na+ [extracellular] → glutamine [extracellular] + isoleucine [cytosol] + Na+ [cytosol]
   Genes: SLC7A6
   Evidence: PMID 14770309, 14770310
   MetaNetX MNXR105811 Closed in the default model.

792. MAR05631
   glutamine [extracellular] + isoleucine [cytosol] + Na+ [extracellular] → glutamine [cytosol] + isoleucine [extracellular] + Na+ [cytosol]
   Genes: SLC7A6 or SLC7A5
   Evidence: PMID 14770309, 14770310
   MetaNetX MNXR105648

793. MAR05909
   glutamine [cytosol] + lysine [extracellular] → glutamine [extracellular] + lysine [cytosol]
   Genes: SLC7A9 and SLC7A6 and SLC3A1
   Evidence: PMID 14770309, 14770310
   MetaNetX MNXR105905 Closed in the default model.

794. MAR05837
   glutamine [extracellular] + lysine [cytosol] + Na+ [extracellular] → glutamine [cytosol] + lysine [extracellular] + Na+ [cytosol]
   Genes: SLC7A6
   Evidence: PMID 14770309, 14770310
   MetaNetX MNXR105834 Closed in the default model.

795. MAR05941
   glutamine [cytosol] + ornithine [extracellular] → glutamine [extracellular] + ornithine [cytosol]
   Genes: SLC7A9 and SLC7A6 and SLC3A1
   Evidence: PMID 14770309, 14770310
   MetaNetX MNXR105936 Closed in the default model.